A KEGG organism pathway
Organism: Rhodococcus sp. WB1 (Prokaryotes > Bacteria > Actinomycetota > Rhodococcus)
Genes are placed on KEGG's reference pathway by orthology. The organism may not use every step.

Genes
  A4U64_14455: undecaprenyl-phosphate alpha-N-acetylglucosaminyl 1-phosphate transferase [K02851; EC 2.7.8.33, 2.7.8.35]

This pathway is O-Antigen repeat unit biosynthesis - Rhodococcus sp. WB1.
KEGG pathway rhow00542
Class: Metabolism > Glycan biosynthesis and metabolism
